Cardiolipin Biosynthesis CL(18:1(11Z)/22:6(4Z,7Z,10Z,13Z,16Z,19Z)/22:5(4Z,7Z,10Z,13Z,16Z)/18:1(9Z)) (SMP0070768, PW071784)

Organism: Mus musculus
Category: Metabolite Pathway / Metabolic
Propagated by homology from SMP0028872

Description
Cardiolipin (CL) is an important component of the inner mitochondrial membrane where it constitutes about 20% of the total lipid composition. It is essential for the optimal function of numerous enzymes that are involved in mitochondrial energy metabolism (Wikipedia). Cardiolipin biosynthesis occurs mainly in the mitochondria, but there also exists an alternative synthesis route for CDP-diacylglycerol that takes place in the endoplasmic reticulum. This second route may supplement this pathway. All membrane-localized enzymes are coloured dark green in the image. First, dihydroxyacetone phosphate (or glycerone phosphate) from glycolysis is used by the cytosolic enzyme glycerol-3-phosphate dehydrogenase [NAD(+)] to synthesize sn-glycerol 3-phosphate. Second, the mitochondrial outer membrane enzyme glycerol-3-phosphate acyltransferase esterifies an acyl-group to the sn-1 position of sn-glycerol 3-phosphate to form 1-acyl-sn-glycerol 3-phosphate (lysophosphatidic acid or LPA). Third, the enzyme 1-acyl-sn-glycerol-3-phosphate acyltransferase converts LPA into phosphatidic acid (PA or 1,2-diacyl-sn-glycerol 3-phosphate) by esterifying an acyl-group to the sn-2 position of the glycerol backbone. PA is then transferred to the inner mitochondrial membrane to continue cardiolipin synthesis. Fourth, magnesium-dependent phosphatidate cytidylyltransferase catalyzes the conversion of PA into CDP-diacylglycerol. Fifth, CDP-diacylglycerol--glycerol-3-phosphate 3-phosphatidyltransferase synthesizes phosphatidylglycerophosphate (PGP). Sixth, phosphatidylglycerophosphatase and protein-tyrosine phosphatase dephosphorylates PGP to form phosphatidylglycerol (PG). Last, cardiolipin synthase catalyzes the synthesis of cardiolipin by transferring a phosphatidyl group from a second CDP-diacylglycerol to PG. It requires a divalent metal cation cofactor.

Proteins
Glycerol-3-phosphate acyltransferase 1, mitochondrial (Gpam, Q61586); Phosphatidylglycerophosphatase and protein-tyrosine phosphatase 1 (Ptpmt1, Q66GT5); CDP-diacylglycerol--glycerol-3-phosphate 3-phosphatidyltransferase, mitochondrial (Pgs1, Q8BHF7); Phosphatidate cytidylyltransferase 2 (Cds2, Q99L43); 1-acyl-sn-glycerol-3-phosphate acyltransferase epsilon (Agpat5, Q9D1E8); Cardiolipin synthase (CMP-forming) (Crls1, Q80ZM8); Glycerol-3-phosphate dehydrogenase [NAD(+)], cytoplasmic (Gpd1, P13707)

Metabolites
CDP-DG(18:1(11Z)/22:6(4Z,7Z,10Z,13Z,16Z,19Z)); CDP-DG(22:5(4Z,7Z,10Z,13Z,16Z)/18:1(9Z)); CL(18:1(11Z)/22:6(4Z,7Z,10Z,13Z,16Z,19Z)/22:5(4Z,7Z,10Z,13Z,16Z)/18:1(9Z)); Coenzyme A; Cytidine monophosphate; Cytidine triphosphate; Dihydroxyacetone phosphate; Docosahexaenoyl-CoA; Glycerol 3-phosphate; Hydrogen Ion; LPA(18:1(11Z)/0:0); NAD; NADH; PA(18:1(11Z)/22:6(4Z,7Z,10Z,13Z,16Z,19Z)); PG(18:1(11Z)/22:6(4Z,7Z,10Z,13Z,16Z,19Z)); PGP(18:1(11Z)/22:6(4Z,7Z,10Z,13Z,16Z,19Z)); Phosphate; Pyrophosphate; Water; cis-Vaccenoyl-CoA

Reactions and transport
1. NADH + Dihydroxyacetone phosphate + Hydrogen Ion => NAD + Glycerol 3-phosphate; catalyst: Glycerol-3-phosphate dehydrogenase [NAD(+)], cytoplasmic (Gpd1)
2. Glycerol 3-phosphate + cis-Vaccenoyl-CoA => Coenzyme A + LPA(18:1(11Z)/0:0); catalyst: Glycerol-3-phosphate acyltransferase 1, mitochondrial (Gpam)
3. Docosahexaenoyl-CoA + LPA(18:1(11Z)/0:0) => Coenzyme A + PA(18:1(11Z)/22:6(4Z,7Z,10Z,13Z,16Z,19Z)); catalyst: 1-acyl-sn-glycerol-3-phosphate acyltransferase epsilon (Agpat5)
4. Transport: PA(18:1(11Z)/22:6(4Z,7Z,10Z,13Z,16Z,19Z)) [Mitochondrial Outer Membrane] => PA(18:1(11Z)/22:6(4Z,7Z,10Z,13Z,16Z,19Z)) [Mitochondrial Inner Membrane]
5. Cytidine triphosphate + PA(18:1(11Z)/22:6(4Z,7Z,10Z,13Z,16Z,19Z)) => CDP-DG(18:1(11Z)/22:6(4Z,7Z,10Z,13Z,16Z,19Z)) + Pyrophosphate; catalyst: Phosphatidate cytidylyltransferase 2 (Cds2); EC 2.7.7.41
6. CDP-DG(18:1(11Z)/22:6(4Z,7Z,10Z,13Z,16Z,19Z)) + Glycerol 3-phosphate => Cytidine monophosphate + PGP(18:1(11Z)/22:6(4Z,7Z,10Z,13Z,16Z,19Z)); catalyst: CDP-diacylglycerol--glycerol-3-phosphate 3-phosphatidyltransferase, mitochondrial (Pgs1); EC 2.7.8.5
7. Water + PGP(18:1(11Z)/22:6(4Z,7Z,10Z,13Z,16Z,19Z)) => Phosphate + PG(18:1(11Z)/22:6(4Z,7Z,10Z,13Z,16Z,19Z)); catalyst: Phosphatidylglycerophosphatase and protein-tyrosine phosphatase 1 (Ptpmt1)
8. CDP-DG(22:5(4Z,7Z,10Z,13Z,16Z)/18:1(9Z)) + PG(18:1(11Z)/22:6(4Z,7Z,10Z,13Z,16Z,19Z)) => Cytidine monophosphate + CL(18:1(11Z)/22:6(4Z,7Z,10Z,13Z,16Z,19Z)/22:5(4Z,7Z,10Z,13Z,16Z)/18:1(9Z)); catalyst: Cardiolipin synthase (CMP-forming) (Crls1)

Linked pathways
Glycolysis via Dihydroxyacetone phosphate

References
PMID 22409430